Glycerophospholipid metabolism in Pseudomonas aeruginosa PAO1 (part 1 of 4)
Subsystem of genome-scale metabolic model for Pseudomonas aeruginosa PAO1 (medeirosfilho1/Integration-paeruginosa), a genome-scale metabolic model of Pseudomonas aeruginosa PAO1. It holds 550 reactions and 42 genes.

reaction | equation | compartment | EC | gene rule | PMID
Phosphatidylglycerol synthase (iso-C170) | CMP + Diisoheptadecanoylphosphatidylglycerophosphate <-> Glycerol-3-phosphate + CDP-1,2-diisoheptadecanoylglycerol | cytosol | 2.7.8.5 | (PA2541) or (pgsA [PA2584]) | -
sn-Glycerol-3-phosphate:NAD+ 2-oxidoreductase | NAD + Glycerol-3-phosphate <-> NADH + H+ + Glycerone-phosphate | cytosol | 1.1.1.8, 1.1.1.94 | gpsA [PA1614] | -
sn-Glycerol-3-phosphate:NADP+ 2-oxidoreductase | NADPH + H+ + Glycerone-phosphate <-> NADP + Glycerol-3-phosphate | cytosol | 1.1.1.94 | gpsA [PA1614] | -
sn-Glycerol-3-phosphate:(acceptor) 2-oxidoreductase | FAD + Glycerol-3-phosphate -> Glycerone-phosphate + FADH2 | cytosol | 1.1.5.3, 1.1.99.5 | (PA3025) or (glpD [PA3584]) | -
anteisoheptadecanoyl-CDPdiacylglycerol:sn-glycerol-3-phosphate 3-phosphatidyltransferase | CMP + Dianteisoheptadecanoylphosphatidylglycerophosphate <-> Glycerol-3-phosphate + CDP-1,2-dianteisoheptadecanoylglycerol | cytosol | 2.7.8.5 | (PA2541) or (pgsA [PA2584]) | -
isotetradecanoyl-CDPdiacylglycerol:sn-glycerol-3-phosphate 3-phosphatidyltransferase | CMP + Diisotetradecanoylphosphatidylglycerophosphate <-> Glycerol-3-phosphate + CDP-1,2-diisotetradecanoylglycerol | cytosol | 2.7.8.5 | (PA2541) or (pgsA [PA2584]) | -
isopentadecanoyl-CDPdiacylglycerol:sn-glycerol-3-phosphate 3-phosphatidyltransferase | CMP + Diisopentadecanoylphosphatidylglycerophosphate <-> Glycerol-3-phosphate + CDP-1,2-diisopentadecanoylglycerol | cytosol | 2.7.8.5 | (PA2541) or (pgsA [PA2584]) | -
anteisopentadecanoyl-CDPdiacylglycerol:sn-glycerol-3-phosphate 3-phosphatidyltransferase | CMP + Dianteisopentadecanoylphosphatidylglycerophosphate <-> Glycerol-3-phosphate + CDP-1,2-dianteisopentadecanoylglycerol | cytosol | 2.7.8.5 | (PA2541) or (pgsA [PA2584]) | -
isohexadecanoyl-CDPdiacylglycerol:sn-glycerol-3-phosphate 3-phosphatidyltransferase | CMP + Diisohexadecanoylphosphatidylglycerophosphate <-> Glycerol-3-phosphate + CDP-1,2-diisohexadecanoylglycerol | cytosol | 2.7.8.5 | (PA2541) or (pgsA [PA2584]) | -
CDPdiacylglycerol:sn-glycerol-3-phosphate 3-phosphatidyltransferase reversible | Glycerol-3-phosphate + 0.02 CDP-diacylglycerol -> CMP + H+ + 0.02 Phosphatidylglycerophosphate | cytosol | - | (PA2541) or (pgsA [PA2584]) | -
Phosphatidylglycerophosphate phosphohydrolase | H2O + 0.02 Phosphatidylglycerophosphate -> Phosphate + 0.02 Phosphatidylglycerol | cytosol | - | pgpA [PA4050] | -
cardiolipin synthetase | 0.02 CDP-diacylglycerol + 0.02 Phosphatidylglycerol -> CMP + H+ + 0.02 Cardiolipin | cytosol | - | (PA2155) or (PA5310) or (cls [PA5394]) | -
cardiolipin synthase reversible | Glycerol + 0.02 Cardiolipin <-> 0.04 Phosphatidylglycerol | cytosol | - | (PA2155) or (PA5310) or (cls [PA5394]) | -
glycerol-3-phosphate acyltransferase (C12:0) | Glycerol-3-phosphate + Dodecanoyl-ACP -> ACP + 1-dodecanoyl-sn-glycerol 3-phosphate | cytosol | 2.3.1.15 | (PA1869 and plsB [PA3673]) or (acpP [PA2966] and plsB [PA3673]) or (PA3334 and plsB [PA3673]) | -
Acyl-ACP synthetase (n-C14:0) | ATP + H+ + Myristic acid + ACP -> PPi + AMP + Myristoyl-ACP | cytosol | 6.2.1.20 | (PA1869 and PA2557 and PA3267) or (PA1869 and PA3267 and PA3860) or (PA2557 and acpP [PA2966] and PA3267) or (PA2557 and PA3267 and PA3334) or (acpP [PA2966] and PA3267 and PA3860) or (PA3267 and PA3334 and PA3860) | -
1-tetradecanoyl-sn-glycerol 3-phosphate O-acyltransferase (n-C14:0) | Myristoyl-ACP + 1-tetradecanoyl-sn-glycerol 3-phosphate -> ACP + 1,2-ditetradecanoyl-sn-glycerol 3-phosphate | cytosol | 2.3.1.51 | (lptA [PA0005]) or (PA2537) or (PA4351) | -
Acyl-ACP synthetase (n-C14:1) | ATP + H+ + ACP + tetradecenoate -> PPi + AMP + Tetradecenoyl-ACP | cytosol | 6.2.1.20 | (PA1869 and PA2557 and PA3267) or (PA1869 and PA3267 and PA3860) or (PA2557 and acpP [PA2966] and PA3267) or (PA2557 and PA3267 and PA3334) or (acpP [PA2966] and PA3267 and PA3860) or (PA3267 and PA3334 and PA3860) | -
1-tetradec-7-enoyl-sn-glycerol 3-phosphate O-acyltransferase (n-C14:1) | Tetradecenoyl-ACP + 1-tetradec-7-enoyl-sn-glycerol 3-phosphate -> ACP + 1,2-ditetradec-7-enoyl-sn-glycerol 3-phosphate | cytosol | 2.3.1.51 | (lptA [PA0005]) or (PA2537) or (PA4351) | -
Acyl-ACP synthetase (n-C16:0) | ATP + H+ + Palmitate + ACP -> PPi + AMP + Hexadecanoyl-ACP | cytosol | 6.2.1.20 | (PA1869 and PA2557 and PA3267) or (PA1869 and PA3267 and PA3860) or (PA2557 and acpP [PA2966] and PA3267) or (PA2557 and PA3267 and PA3334) or (acpP [PA2966] and PA3267 and PA3860) or (PA3267 and PA3334 and PA3860) | -
1-hexadecanoyl-sn-glycerol 3-phosphate O-acyltransferase (n-C16:0) | Hexadecanoyl-ACP + 1-hexadecanoyl-sn-glycerol 3-phosphate -> ACP + 1,2-dihexadecanoyl-sn-glycerol 3-phosphate | cytosol | 2.3.1.51 | (lptA [PA0005]) or (PA2537) or (PA4351) | -
Acyl-ACP synthetase (n-C16:1) | ATP + H+ + ACP + hexadecenoate -> PPi + AMP + Hexadecenoyl-ACP | cytosol | 6.2.1.20 | (PA1869 and PA2557 and PA3267) or (PA1869 and PA3267 and PA3860) or (PA2557 and acpP [PA2966] and PA3267) or (PA2557 and PA3267 and PA3334) or (acpP [PA2966] and PA3267 and PA3860) or (PA3267 and PA3334 and PA3860) | -
1-hexadec-7-enoyl-sn-glycerol 3-phosphate O-acyltransferase (n-C16:1) | Hexadecenoyl-ACP + 1-hexadec-9-enoyl-sn-glycerol 3-phosphate -> ACP + 1,2-dihexadec-9-enoyl-sn-glycerol 3-phosphate | cytosol | 2.3.1.51 | (lptA [PA0005]) or (PA2537) or (PA4351) | -
Acyl-ACP synthetase (n-C18:1) | ATP + H+ + ACP + octadecenoate -> PPi + AMP + Octadecenoyl-ACP | cytosol | 6.2.1.20 | (PA1869 and PA2557 and PA3267) or (PA1869 and PA3267 and PA3860) or (PA2557 and acpP [PA2966] and PA3267) or (PA2557 and PA3267 and PA3334) or (acpP [PA2966] and PA3267 and PA3860) or (PA3267 and PA3334 and PA3860) | -
1-octadec-7-enoyl-sn-glycerol 3-phosphate O-acyltransferase (n-C18:1) | Octadecenoyl-ACP + 1-octadec-11-enoyl-sn-glycerol 3-phosphate -> ACP + 1,2-dioctadec-11-enoyl-sn-glycerol 3-phosphate | cytosol | 2.3.1.51 | (lptA [PA0005]) or (PA2537) or (PA4351) | -
Acyl-ACP synthetase (n-C18:0) | ATP + H+ + ocdca + ACP -> PPi + AMP + Octadecanoyl-ACP | cytosol | 6.2.1.20 | (PA1869 and PA2557 and PA3267) or (PA1869 and PA3267 and PA3860) or (PA2557 and acpP [PA2966] and PA3267) or (PA2557 and PA3267 and PA3334) or (acpP [PA2966] and PA3267 and PA3860) or (PA3267 and PA3334 and PA3860) | -
1-octadecanoyl-sn-glycerol 3-phosphate O-acyltransferase (n-C18:0) | Octadecanoyl-ACP + 1-octadecanoyl-sn-glycerol 3-phosphate -> ACP + 1,2-dioctadecanoyl-sn-glycerol 3-phosphate | cytosol | 2.3.1.51 | (lptA [PA0005]) or (PA2537) or (PA4351) | -
Acyl-ACP synthetase (n-C12:0) | ATP + H+ + ddca + ACP -> PPi + AMP + Dodecanoyl-ACP | cytosol | 6.2.1.20 | (PA1869 and PA2557 and PA3267) or (PA1869 and PA3267 and PA3860) or (PA2557 and acpP [PA2966] and PA3267) or (PA2557 and PA3267 and PA3334) or (acpP [PA2966] and PA3267 and PA3860) or (PA3267 and PA3334 and PA3860) | -
1-Dodecanoyl-sn-glycerol 3-phosphate O-acyltransferase (n-C120) | Dodecanoyl-ACP + 1-dodecanoyl-sn-glycerol 3-phosphate -> ACP + 1,2-didodecanoyl-sn-glycerol 3-phosphate | cytosol | 2.3.1.51 | (lptA [PA0005]) or (PA2537) or (PA4351) | -
Acyl-ACP synthetase (iso-C17:0) | ATP + H+ + ACP + 15-Methylhexadecanoate -> PPi + AMP + 15-methyl-hexa-decanoyl-ACP | cytosol | - | (PA1869 and PA2557 and PA3267) or (PA1869 and PA3267 and PA3860) or (PA2557 and acpP [PA2966] and PA3267) or (PA2557 and PA3267 and PA3334) or (acpP [PA2966] and PA3267 and PA3860) or (PA3267 and PA3334 and PA3860) | -
1-15-Methyl-hexadecanoyl-sn-glycerol 3-phosphate O-acyltransferase (iso-C170) | 15-methyl-hexa-decanoyl-ACP + 1-isoheptadecanoyl-sn-glycerol 3-phosphate -> ACP + 1,2-diisoheptadecanoyl-sn-glycerol 3-phosphate | cytosol | - | (lptA [PA0005]) or (PA2537) or (PA4351) | -
Acyl-ACP synthetase (iso-n14:0) | ATP + H+ + 12-Methyltridecanoate + ACP -> PPi + AMP + 12-methyl-tridecanoyl-ACP | cytosol | - | (PA1869 and PA2557 and PA3267) or (PA1869 and PA3267 and PA3860) or (PA2557 and acpP [PA2966] and PA3267) or (PA2557 and PA3267 and PA3334) or (acpP [PA2966] and PA3267 and PA3860) or (PA3267 and PA3334 and PA3860) | -
1-12-Methyltridecanoyl-sn-glycerol 3-phosphate O-acyltransferase (iso-n140) | 12-methyl-tridecanoyl-ACP + 1-isotetradecanoyl-sn-glycerol 3-phosphate -> ACP + 1,2-diisotetradecanoyl-sn-glycerol 3-phosphate | cytosol | - | (lptA [PA0005]) or (PA2537) or (PA4351) | -
Acyl-ACP synthetase (anteiso-n15:0) | ATP + H+ + 12-Methyltetradecanoate + ACP -> PPi + AMP + 12-methyl-tetra-decanoyl-ACP | cytosol | - | (PA1869 and PA2557 and PA3267) or (PA1869 and PA3267 and PA3860) or (PA2557 and acpP [PA2966] and PA3267) or (PA2557 and PA3267 and PA3334) or (acpP [PA2966] and PA3267 and PA3860) or (PA3267 and PA3334 and PA3860) | -
1-12-Methyltetradecanoyl-sn-glycerol 3-phosphate O-acyltransferase (anteiso-n150) | 12-methyl-tetra-decanoyl-ACP + 1-anteisopentadecanoyl-sn-glycerol 3-phosphate -> ACP + 1,2-dianteisopentadecanoyl-sn-glycerol 3-phosphate | cytosol | - | (lptA [PA0005]) or (PA2537) or (PA4351) | -
Acyl-ACP synthetase (iso-n15:0) | ATP + H+ + 13-Methyltetradecanoate + ACP -> PPi + AMP + 13-methyl-tetra-decanoyl-ACP | cytosol | - | (PA1869 and PA2557 and PA3267) or (PA1869 and PA3267 and PA3860) or (PA2557 and acpP [PA2966] and PA3267) or (PA2557 and PA3267 and PA3334) or (acpP [PA2966] and PA3267 and PA3860) or (PA3267 and PA3334 and PA3860) | -
1-13-Methyltetradecanoyl-sn-glycerol 3-phosphate O-acyltransferase (iso-n150) | 13-methyl-tetra-decanoyl-ACP + 1-isopentadecanoyl-sn-glycerol 3-phosphate -> ACP + 1,2-diisopentadecanoyl-sn-glycerol 3-phosphate | cytosol | - | (lptA [PA0005]) or (PA2537) or (PA4351) | -
Acyl-ACP synthetase (iso-n16:0) | ATP + H+ + 14-Methylpentadecanoate + ACP -> PPi + AMP + 14-methyl-pentadecanoyl-ACP | cytosol | - | (PA1869 and PA2557 and PA3267) or (PA1869 and PA3267 and PA3860) or (PA2557 and acpP [PA2966] and PA3267) or (PA2557 and PA3267 and PA3334) or (acpP [PA2966] and PA3267 and PA3860) or (PA3267 and PA3334 and PA3860) | -
1-14-Methylpentadecanoyl-sn-glycerol 3-phosphate O-acyltransferase (iso-n160) | 14-methyl-pentadecanoyl-ACP + 1-isohexadecanoyl-sn-glycerol 3-phosphate -> ACP + 1,2-diisohexadecanoyl-sn-glycerol 3-phosphate | cytosol | - | (lptA [PA0005]) or (PA2537) or (PA4351) | -
Acyl-ACP synthetase (anteiso-n17:0) | ATP + H+ + fa12 + ACP -> PPi + AMP + 14-methyl-hexa-decanoyl-ACP | cytosol | - | (PA1869 and PA2557 and PA3267) or (PA1869 and PA3267 and PA3860) or (PA2557 and acpP [PA2966] and PA3267) or (PA2557 and PA3267 and PA3334) or (acpP [PA2966] and PA3267 and PA3860) or (PA3267 and PA3334 and PA3860) | -
1-14-Methylhexadecanoyl-sn-glycerol 3-phosphate O-acyltransferase (anteiso-n170) | 14-methyl-hexa-decanoyl-ACP + 1-anteisoheptadecanoyl-sn-glycerol 3-phosphate -> ACP + 1,2-dianteisoheptadecanoyl-sn-glycerol 3-phosphate | cytosol | - | (lptA [PA0005]) or (PA2537) or (PA4351) | -
anteisoheptadecanoyl-phosphatidate cytidylyltransferase | PPi + CDP-1,2-dianteisoheptadecanoylglycerol <-> CTP + 1,2-dianteisoheptadecanoyl-sn-glycerol 3-phosphate | cytosol | 2.7.7.41 | (PA2536) or (cdsA [PA3651]) | -
CDP-diacylglycerol synthetase (iso-C170) | PPi + CDP-1,2-diisoheptadecanoylglycerol <-> CTP + 1,2-diisoheptadecanoyl-sn-glycerol 3-phosphate | cytosol | 2.7.7.41 | (PA2536) or (cdsA [PA3651]) | -
isotetradecanoyl-phosphatidate cytidylyltransferase | PPi + CDP-1,2-diisotetradecanoylglycerol <-> CTP + 1,2-diisotetradecanoyl-sn-glycerol 3-phosphate | cytosol | 2.7.7.41 | (PA2536) or (cdsA [PA3651]) | -
isopentadecanoyl-phosphatidate cytidylyltransferase | PPi + CDP-1,2-diisopentadecanoylglycerol <-> CTP + 1,2-diisopentadecanoyl-sn-glycerol 3-phosphate | cytosol | 2.7.7.41 | (PA2536) or (cdsA [PA3651]) | -
anteisopentadecanoyl-phosphatidate cytidylyltransferase | PPi + CDP-1,2-dianteisopentadecanoylglycerol <-> CTP + 1,2-dianteisopentadecanoyl-sn-glycerol 3-phosphate | cytosol | 2.7.7.41 | (PA2536) or (cdsA [PA3651]) | -
isohexadecanoyl-phosphatidate cytidylyltransferase | PPi + CDP-1,2-diisohexadecanoylglycerol <-> CTP + 1,2-diisohexadecanoyl-sn-glycerol 3-phosphate | cytosol | 2.7.7.41 | (PA2536) or (cdsA [PA3651]) | -
phosphatidate cytidylyltransferase reversible | CTP + H+ + 0.02 1,2-diacyl-sn-glycerol 3-phosphate <-> PPi + 0.02 CDP-diacylglycerol | cytosol | - | (PA2536) or (cdsA [PA3651]) | -
CDPdiacylglycerol-serine O-phosphatidyltransferase reversible | L-Serine + 0.02 CDP-diacylglycerol -> CMP + H+ + 0.02 ps_BS | cytosol | - | pssA [PA4693] | -
phosphatidylserine decarboxylase | 0.02 ps_BS -> CO2 + 0.02 Phosphatidylethanolamine | cytosol | - | psd [PA4957] | -
CDP-diacylglycerol synthetase (n-C12:0) | CTP + 1,2-didodecanoyl-sn-glycerol 3-phosphate -> PPi + CDP-1,2-didodecanoylglycerol | cytosol | 2.7.7.41 | (PA2536) or (cdsA [PA3651]) | -
Phosphatidylserine syntase (n-C12:0) | L-Serine + CDP-1,2-didodecanoylglycerol -> CMP + H+ + phosphatidylserine didodecanoyl | cytosol | 2.7.8.8 | pssA [PA4693] | -
Phosphatidylserine decarboxylase (n-C12:0) | 2 H+ + phosphatidylserine didodecanoyl -> CO2 + phosphatidylethanolamine didodecanoyl | cytosol | 4.1.1.65 | psd [PA4957] | -
Phosphatidylglycerol synthase (n-C12:0) | Glycerol-3-phosphate + CDP-1,2-didodecanoylglycerol -> CMP + Phosphatidylglycerophosphate didodecanoyl | cytosol | 2.7.8.5 | (PA2541) or (pgsA [PA2584]) | -
Phosphatidylglycerol phosphate phosphatase (n-C120) | H2O + Phosphatidylglycerophosphate didodecanoyl -> Phosphate + H+ + Phosphatidylglycerol didodecanoyl | cytosol | 3.1.3.27 | pgpA [PA4050] | -
Lysophospholipase L2 (acyltransferase, 2-acyl-glycerophosphoglycerol, n-C12:0) | 2-Acyl-sn-glycero-3-phosphoglycerol dodecanoyl + Phosphatidylglycerol didodecanoyl -> Glycerophosphoglycerol + acyl phosphatidylglycerol dodecanoyl | cytosol | - | (PA2557 and PA3267) or (PA3267 and PA3860) | -
Glycerophosphoglycerol glycerophosphohydrolase (cytoplasm) | H2O + Glycerophosphoglycerol -> Glycerol-3-phosphate + Glycerol | cytosol | 3.1.4.46 | (PA2990) or (PA4792) | -
glycerol-3-phosphate acyltransferase (C14:0) | Glycerol-3-phosphate + Myristoyl-ACP -> ACP + 1-tetradecanoyl-sn-glycerol 3-phosphate | cytosol | 2.3.1.15 | (PA1869 and plsB [PA3673]) or (acpP [PA2966] and plsB [PA3673]) or (PA3334 and plsB [PA3673]) | -
Tetradecanoyl-CoA:1-Tetradecanoyl-sn-glycerol-3-phosphate O-acyltransferase | Myristoyl-CoA + 1-tetradecanoyl-sn-glycerol 3-phosphate -> CoA + 1,2-ditetradecanoyl-sn-glycerol 3-phosphate | cytosol | 2.3.1.51 | (lptA [PA0005]) or (PA2537) or (PA4351) | -
CDP-diacylglycerol synthetase (n-C14:0) | CTP + 1,2-ditetradecanoyl-sn-glycerol 3-phosphate -> PPi + CDP-1,2-ditetradecanoylglycerol | cytosol | 2.7.7.41 | (PA2536) or (cdsA [PA3651]) | -
Phosphatidylserine syntase (n-C14:0) | L-Serine + CDP-1,2-ditetradecanoylglycerol -> CMP + H+ + phosphatidylserine ditetradecanoyl | cytosol | 2.7.8.8 | pssA [PA4693] | -
Phosphatidylserine decarboxylase (n-C14:0) | 2 H+ + phosphatidylserine ditetradecanoyl -> CO2 + phosphatidylethanolamine ditetradecanoyl | cytosol | 4.1.1.65 | psd [PA4957] | -
Phosphatidylglycerol synthase (n-C14:0) | Glycerol-3-phosphate + CDP-1,2-ditetradecanoylglycerol -> CMP + Phosphatidylglycerophosphate ditetradecanoyl | cytosol | 2.7.8.5 | (PA2541) or (pgsA [PA2584]) | -
phosphatidylglycerol phosphate phosphatase (n-C14:0) | H2O + Phosphatidylglycerophosphate ditetradecanoyl -> Phosphate + H+ + Phosphatidylglycerol ditetradecanoyl | cytosol | 3.1.3.27 | pgpA [PA4050] | -
Lysophospholipase L2 (acyltransferase, 2-acyl-glycerophosphoglycerol, n-C14:0) | 2-Acyl-sn-glycero-3-phosphoglycerol tetradecanoyl + Phosphatidylglycerol ditetradecanoyl -> Glycerophosphoglycerol + acyl phosphatidylglycerol tetradecanoyl | cytosol | - | (PA2557 and PA3267) or (PA3267 and PA3860) | -
Lysophospholipase L2 (acyltransferase, 2-acyl-glycerophosphoethanolamine, n-C14:0) | 2-Acyl-sn-glycero-3-phosphoethanolamine tetradecanoyl + Phosphatidylglycerol ditetradecanoyl -> Glycerophosphoethanolamine + acyl phosphatidylglycerol tetradecanoyl | cytosol | - | (PA2557 and PA3267) or (PA3267 and PA3860) | -
Sn-Glycero-3-phosphoethanolamine glycerophosphohydrolase (cytoplasm) | H2O + Glycerophosphoethanolamine -> Glycerol-3-phosphate + Aminoethanol | cytosol | 3.1.4.2, 3.1.4.46 | (PA2990) or (PA4792) | -
glycerol-3-phosphate acyltransferase (C14:1) | Glycerol-3-phosphate + Tetradecenoyl-ACP -> ACP + 1-tetradec-7-enoyl-sn-glycerol 3-phosphate | cytosol | 2.3.1.15 | (PA1869 and plsB [PA3673]) or (acpP [PA2966] and plsB [PA3673]) or (PA3334 and plsB [PA3673]) | -
Tetradec-7-enoyl-CoA:1-tetradec-7-enoyl-sn-glycerol 3-phosphate O-acyltransferase | 1-tetradec-7-enoyl-sn-glycerol 3-phosphate + Tetradecanoyl-7-enoyl-CoA -> CoA + 1,2-ditetradec-7-enoyl-sn-glycerol 3-phosphate | cytosol | - | (lptA [PA0005]) or (PA2537) or (PA4351) | -
CDP-diacylglycerol synthetase (n-C14:1) | CTP + 1,2-ditetradec-7-enoyl-sn-glycerol 3-phosphate -> PPi + CDP-1,2-ditetradec-7-enoylglycerol | cytosol | 2.7.7.41 | (PA2536) or (cdsA [PA3651]) | -
Phosphatidylserine syntase (n-C14:1) | L-Serine + CDP-1,2-ditetradec-7-enoylglycerol -> CMP + H+ + phosphatidylserine ditetradec-7-enoyl | cytosol | 2.7.8.8 | pssA [PA4693] | -
Phosphatidylserine decarboxylase (n-C14:1) | 2 H+ + phosphatidylserine ditetradec-7-enoyl -> CO2 + phosphatidylethanolamine ditetradec-7-enoyl | cytosol | 4.1.1.65 | psd [PA4957] | -
Phosphatidylglycerol synthase (n-C14:1) | Glycerol-3-phosphate + CDP-1,2-ditetradec-7-enoylglycerol -> CMP + Phosphatidylglycerophosphate ditetradec-7-enoyl | cytosol | 2.7.8.5 | (PA2541) or (pgsA [PA2584]) | -
phosphatidylglycerol phosphate phosphatase (n-C14:1) | H2O + Phosphatidylglycerophosphate ditetradec-7-enoyl -> Phosphate + H+ + Phosphatidylglycerol ditetradec-7-enoyl | cytosol | 3.1.3.27 | pgpA [PA4050] | -
Lysophospholipase L2 (acyltransferase, 2-acyl-glycerophosphoglycerol, n-C14:1) | 2-Acyl-sn-glycero-3-phosphoglycerol tetradec-7-enoyl + Phosphatidylglycerol ditetradec-7-enoyl -> Glycerophosphoglycerol + acyl phosphatidylglycerol tetradec-7-enoyl | cytosol | - | (PA2557 and PA3267) or (PA3267 and PA3860) | -
Lysophospholipase L2 (acyltransferase, 2-acyl-glycerophosphoethanolamine, n-C14:1) | 2-Acyl-sn-glycero-3-phosphoethanolamine tetradec-7-enoyl + Phosphatidylglycerol ditetradec-7-enoyl -> Glycerophosphoethanolamine + acyl phosphatidylglycerol tetradec-7-enoyl | cytosol | - | (PA2557 and PA3267) or (PA3267 and PA3860) | -
Lysophospholipase L2 (acyltransferase, 2-acyl-glycerophosphocholine, n-C14:1) | Phosphatidylglycerol ditetradec-7-enoyl + 2-Acyl-sn-glycero-3-phosphocholine tetradec-7-enoyl -> Glycerophosphocholine + acyl phosphatidylglycerol tetradec-7-enoyl | cytosol | - | (PA2557 and PA3267) or (PA3267 and PA3860) | -
Sn-Glycero-3-phosphocholine glycerophosphohydrolase (cytoplasm) | H2O + Glycerophosphocholine -> Glycerol-3-phosphate + Choline | cytosol | 3.1.4.2, 3.1.4.46 | (PA2990) or (PA4792) | -
glycerol-3-phosphate acyltransferase (C16:0) | Glycerol-3-phosphate + Hexadecanoyl-ACP -> ACP + 1-hexadecanoyl-sn-glycerol 3-phosphate | cytosol | 2.3.1.15 | (PA1869 and plsB [PA3673]) or (acpP [PA2966] and plsB [PA3673]) or (PA3334 and plsB [PA3673]) | -
Hexadecanoyl-CoA:1-Hexadecanoyl-sn-glycerol 3-phosphate O-acyltransferase | Palmitoyl-CoA + 1-hexadecanoyl-sn-glycerol 3-phosphate -> CoA + 1,2-dihexadecanoyl-sn-glycerol 3-phosphate | cytosol | 2.3.1.51 | (lptA [PA0005]) or (PA2537) or (PA4351) | -
CDP-diacylglycerol synthetase (n-C16:0) | CTP + 1,2-dihexadecanoyl-sn-glycerol 3-phosphate -> PPi + CDP-1,2-dihexadecanoylglycerol | cytosol | 2.7.7.41 | (PA2536) or (cdsA [PA3651]) | -
Phosphatidylserine syntase (n-C16:0) | L-Serine + CDP-1,2-dihexadecanoylglycerol -> CMP + H+ + phosphatidylserine dihexadecanoyl | cytosol | 2.7.8.8 | pssA [PA4693] | -
Phosphatidylserine decarboxylase (n-C16:0) | 2 H+ + phosphatidylserine dihexadecanoyl -> CO2 + phosphatidylethanolamine dihexadecanoyl | cytosol | 4.1.1.65 | psd [PA4957] | -
Phosphatidylglycerol synthase (n-C16:0) | Glycerol-3-phosphate + CDP-1,2-dihexadecanoylglycerol -> CMP + Phosphatidylglycerophosphate dihexadecanoyl | cytosol | 2.7.8.5 | (PA2541) or (pgsA [PA2584]) | -
phosphatidylglycerol phosphate phosphatase (n-C16:0) | H2O + Phosphatidylglycerophosphate dihexadecanoyl -> Phosphate + H+ + Phosphatidylglycerol dihexadecanoyl | cytosol | 3.1.3.27 | pgpA [PA4050] | -
Lysophospholipase L2 (acyltransferase, 2-acyl-glycerophosphoglycerol, n-C16:0) | 2-Acyl-sn-glycero-3-phosphoglycerol hexadecanoyl + Phosphatidylglycerol dihexadecanoyl -> Glycerophosphoglycerol + acyl phosphatidylglycerol hexadecanoyl | cytosol | - | (PA2557 and PA3267) or (PA3267 and PA3860) | -
Lysophospholipase L2 (acyltransferase, 2-acyl-glycerophosphoethanolamine, n-C16:0) | 2-Acyl-sn-glycero-3-phosphoethanolamine (n-C16:0) + Phosphatidylglycerol dihexadecanoyl -> Glycerophosphoethanolamine + acyl phosphatidylglycerol hexadecanoyl | cytosol | - | (PA2557 and PA3267) or (PA3267 and PA3860) | -
Lysophospholipase L2 (acyltransferase, 2-acyl-glycerophosphocholine, n-C16:0) | Phosphatidylglycerol dihexadecanoyl + 2-Acyl-sn-glycero-3-phosphocholine hexadecanoyl -> Glycerophosphocholine + acyl phosphatidylglycerol hexadecanoyl | cytosol | - | (PA2557 and PA3267) or (PA3267 and PA3860) | -
Phosphatidylcholine (hexadecanoyl) synthase | Choline + CDP-1,2-dihexadecanoylglycerol -> CMP + 1,2-Dihexadecanoyl-sn-glycero-3-phosphocholine | cytosol | - | pcs [PA3857] | -
Phosphatidate phosphatase (n-C16:0) | H2O + 1,2-dihexadecanoyl-sn-glycerol 3-phosphate -> Phosphate + H+ + 1,2-Diacyl-sn-glycerol dihexadecanoyl | cytosol | 3.1.3.4 | PA4011 | -
diacylglycerol kinase (n-C16:0) | ATP + 1,2-Diacyl-sn-glycerol dihexadecanoyl -> ADP + 1,2-dihexadecanoyl-sn-glycerol 3-phosphate | cytosol | 2.7.1.107 | dgkA [PA3603] | -
glycerol-3-phosphate acyltransferase (C16:1) | Glycerol-3-phosphate + Hexadecenoyl-ACP -> ACP + 1-hexadec-9-enoyl-sn-glycerol 3-phosphate | cytosol | 2.3.1.15 | (PA1869 and plsB [PA3673]) or (acpP [PA2966] and plsB [PA3673]) or (PA3334 and plsB [PA3673]) | -
Hexadec-9-enoyl-CoA:1-hexadec-9-enoyl-sn-glycerol 3-phosphate O-acyltransferase | Hexadecenoyl-CoA + 1-hexadec-9-enoyl-sn-glycerol 3-phosphate -> CoA + 1,2-dihexadec-9-enoyl-sn-glycerol 3-phosphate | cytosol | - | (lptA [PA0005]) or (PA2537) or (PA4351) | -
CDP-diacylglycerol synthetase (n-C16:1) | CTP + 1,2-dihexadec-9-enoyl-sn-glycerol 3-phosphate -> PPi + CDP-1,2-dihexadec-9-enoylglycerol | cytosol | 2.7.7.41 | (PA2536) or (cdsA [PA3651]) | -
Phosphatidylserine syntase (n-C16:1) | L-Serine + CDP-1,2-dihexadec-9-enoylglycerol -> CMP + H+ + phosphatidylserine dihexadec-9-enoyl | cytosol | 2.7.8.8 | pssA [PA4693] | -
Phosphatidylserine decarboxylase (n-C16:1) | 2 H+ + phosphatidylserine dihexadec-9-enoyl -> CO2 + phosphatidylethanolamine dihexadec-9enoyl | cytosol | 4.1.1.65 | psd [PA4957] | -
Phosphatidylglycerol synthase (n-C16:1) | Glycerol-3-phosphate + CDP-1,2-dihexadec-9-enoylglycerol -> CMP + Phosphatidylglycerophosphate dihexadec-9-enoyl | cytosol | 2.7.8.5 | (PA2541) or (pgsA [PA2584]) | -
phosphatidylglycerol phosphate phosphatase (n-C16:1) | H2O + Phosphatidylglycerophosphate dihexadec-9-enoyl -> Phosphate + H+ + Phosphatidylglycerol dihexadec-9-enoyl | cytosol | 3.1.3.27 | pgpA [PA4050] | -
Lysophospholipase L2 (acyltransferase, 2-acyl-glycerophosphoglycerol, n-C16:1) | 2-Acyl-sn-glycero-3-phosphoglycerol hexadec-9-enoyl + Phosphatidylglycerol dihexadec-9-enoyl -> Glycerophosphoglycerol + acyl phosphatidylglycerol hexadec-9-enoyl | cytosol | - | (PA2557 and PA3267) or (PA3267 and PA3860) | -
Lysophospholipase L2 (acyltransferase, 2-acyl-glycerophosphoethanolamine, n-C16:1) | 2-Acyl-sn-glycero-3-phosphoethanolamine hexadec-9-enoyl + Phosphatidylglycerol dihexadec-9-enoyl -> Glycerophosphoethanolamine + acyl phosphatidylglycerol hexadec-9-enoyl | cytosol | - | (PA2557 and PA3267) or (PA3267 and PA3860) | -
Lysophospholipase L2 (acyltransferase, 2-acyl-glycerophosphocholine, n-C16:1) | Phosphatidylglycerol dihexadec-9-enoyl + 2-Acyl-sn-glycero-3-phosphocholine hexadec-9-enoyl -> Glycerophosphocholine + acyl phosphatidylglycerol hexadec-9-enoyl | cytosol | - | (PA2557 and PA3267) or (PA3267 and PA3860) | -
Phosphatidylcholine (hexadec-9-enoylanoyl) synthase | Choline + CDP-1,2-dihexadec-9-enoylglycerol -> CMP + 1,2-Dihexadec-9-enoyl-sn-glycero-3-phosphocholine | cytosol | - | pcs [PA3857] | -
Phosphatidate phosphatase (n-C16:1) | H2O + 1,2-dihexadec-9-enoyl-sn-glycerol 3-phosphate -> Phosphate + H+ + 1,2-Diacyl-sn-glycerol dihexadec-9-enoyl | cytosol | 3.1.3.4 | PA4011 | -
diacylglycerol kinase (n-C16:1) | ATP + 1,2-Diacyl-sn-glycerol dihexadec-9-enoyl -> ADP + 1,2-dihexadec-9-enoyl-sn-glycerol 3-phosphate | cytosol | 2.7.1.107 | dgkA [PA3603] | -
glycerol-3-phosphate acyltransferase (C18:0) | Glycerol-3-phosphate + Octadecanoyl-ACP -> ACP + 1-octadecanoyl-sn-glycerol 3-phosphate | cytosol | 2.3.1.15 | (PA1869 and plsB [PA3673]) or (acpP [PA2966] and plsB [PA3673]) or (PA3334 and plsB [PA3673]) | -
Octadecanoyl-CoA:1-Octadecanoyl-sn-glycerol 3-phosphate O-acyltransferase | Octadecanoyl-CoA + 1-octadecanoyl-sn-glycerol 3-phosphate -> CoA + 1,2-dioctadecanoyl-sn-glycerol 3-phosphate | cytosol | 2.3.1.51 | (lptA [PA0005]) or (PA2537) or (PA4351) | -
CDP-diacylglycerol synthetase (n-C18:0) | CTP + 1,2-dioctadecanoyl-sn-glycerol 3-phosphate -> PPi + CDP-1,2-dioctadecanoylglycerol | cytosol | 2.7.7.41 | (PA2536) or (cdsA [PA3651]) | -
Phosphatidylserine syntase (n-C18:0) | L-Serine + CDP-1,2-dioctadecanoylglycerol -> CMP + H+ + phosphatidylserine dioctadecanoyl | cytosol | 2.7.8.8 | pssA [PA4693] | -
Phosphatidylserine decarboxylase (n-C18:0) | 2 H+ + phosphatidylserine dioctadecanoyl -> CO2 + phosphatidylethanolamine dioctadecanoyl | cytosol | 4.1.1.65 | psd [PA4957] | -
Phosphatidylglycerol synthase (n-C18:0) | Glycerol-3-phosphate + CDP-1,2-dioctadecanoylglycerol -> CMP + Phosphatidylglycerophosphate dioctadecanoyl | cytosol | 2.7.8.5 | (PA2541) or (pgsA [PA2584]) | -
phosphatidylglycerol phosphate phosphatase (n-C18:0) | H2O + Phosphatidylglycerophosphate dioctadecanoyl -> Phosphate + H+ + Phosphatidylglycerol dioctadecanoyl | cytosol | 3.1.3.27 | pgpA [PA4050] | -
Lysophospholipase L2 (acyltransferase, 2-acyl-glycerophosphoglycerol, n-C18:0) | 2-Acyl-sn-glycero-3-phosphoglycerol octadecanoyl + Phosphatidylglycerol dioctadecanoyl -> Glycerophosphoglycerol + acyl phosphatidylglycerol octadecanoyl | cytosol | - | (PA2557 and PA3267) or (PA3267 and PA3860) | -
Lysophospholipase L2 (acyltransferase, 2-acyl-glycerophosphoethanolamine, n-C18:0) | 2-Acyl-sn-glycero-3-phosphoethanolamine (n-C18:0) + Phosphatidylglycerol dioctadecanoyl -> Glycerophosphoethanolamine + acyl phosphatidylglycerol octadecanoyl | cytosol | - | (PA2557 and PA3267) or (PA3267 and PA3860) | -
Lysophospholipase L2 (acyltransferase, 2-acyl-glycerophosphocholine, n-C18:0) | Phosphatidylglycerol dioctadecanoyl + 2-Acyl-sn-glycero-3-phosphocholine octadecanoyl -> Glycerophosphocholine + acyl phosphatidylglycerol octadecanoyl | cytosol | - | (PA2557 and PA3267) or (PA3267 and PA3860) | -
Phosphatidylcholine (octadecanoyl) synthase | Choline + CDP-1,2-dioctadecanoylglycerol -> CMP + 1,2-Dioctadecanoyl-sn-glycero-3-phosphocholine | cytosol | - | pcs [PA3857] | -
Phosphatidate phosphatase (n-C18:0) | H2O + 1,2-dioctadecanoyl-sn-glycerol 3-phosphate -> Phosphate + H+ + 1,2-Diacyl-sn-glycerol dioctadecanoyl | cytosol | 3.1.3.4 | PA4011 | -
diacylglycerol kinase (n-C18:0) | ATP + 1,2-Diacyl-sn-glycerol dioctadecanoyl -> ADP + 1,2-dioctadecanoyl-sn-glycerol 3-phosphate | cytosol | 2.7.1.107 | dgkA [PA3603] | -
glycerol-3-phosphate acyltransferase (C18:1) | Glycerol-3-phosphate + Octadecenoyl-ACP -> ACP + 1-octadec-11-enoyl-sn-glycerol 3-phosphate | cytosol | 2.3.1.15 | (PA1869 and plsB [PA3673]) or (acpP [PA2966] and plsB [PA3673]) or (PA3334 and plsB [PA3673]) | -
Octadec-11-enoyl-CoA:1-octadec-11-enoyl-sn-glycerol 3-phosphate O-acyltransferase | Octadecenoyl-CoA + 1-octadec-11-enoyl-sn-glycerol 3-phosphate -> CoA + 1,2-dioctadec-11-enoyl-sn-glycerol 3-phosphate | cytosol | - | (lptA [PA0005]) or (PA2537) or (PA4351) | -
CDP-diacylglycerol synthetase (n-C18:1) | CTP + 1,2-dioctadec-11-enoyl-sn-glycerol 3-phosphate -> PPi + CDP-1,2-dioctadec-11-enoylglycerol | cytosol | 2.7.7.41 | (PA2536) or (cdsA [PA3651]) | -
Phosphatidylserine syntase (n-C18:1) | L-Serine + CDP-1,2-dioctadec-11-enoylglycerol -> CMP + H+ + phosphatidylserine dioctadec-11-enoyl | cytosol | 2.7.8.8 | pssA [PA4693] | -
Phosphatidylserine decarboxylase (n-C18:1) | 2 H+ + phosphatidylserine dioctadec-11-enoyl -> CO2 + phosphatidylethanolamine dioctadec-11-enoyl | cytosol | 4.1.1.65 | psd [PA4957] | -
Phosphatidylglycerol synthase (n-C18:1) | Glycerol-3-phosphate + CDP-1,2-dioctadec-11-enoylglycerol -> CMP + Phosphatidylglycerophosphate dioctadec-11-enoyl | cytosol | 2.7.8.5 | (PA2541) or (pgsA [PA2584]) | -
phosphatidylglycerol phosphate phosphatase (n-C18:1) | H2O + Phosphatidylglycerophosphate dioctadec-11-enoyl -> Phosphate + H+ + Phosphatidylglycerol dioctadec-11-enoyl | cytosol | 3.1.3.27 | pgpA [PA4050] | -
Lysophospholipase L2 (acyltransferase, 2-acyl-glycerophosphoglycerol, n-C18:1) | 2-Acyl-sn-glycero-3-phosphoglycerol octadec-11-enoyl + Phosphatidylglycerol dioctadec-11-enoyl -> Glycerophosphoglycerol + acyl phosphatidylglycerol octadec-11-enoyl | cytosol | - | (PA2557 and PA3267) or (PA3267 and PA3860) | -
Lysophospholipase L2 (acyltransferase, 2-acyl-glycerophosphoethanolamine, n-C18:1) | 2-Acyl-sn-glycero-3-phosphoethanolamine octadec-11-enoyl + Phosphatidylglycerol dioctadec-11-enoyl -> Glycerophosphoethanolamine + acyl phosphatidylglycerol octadec-11-enoyl | cytosol | - | (PA2557 and PA3267) or (PA3267 and PA3860) | -
Lysophospholipase L2 (acyltransferase, 2-acyl-glycerophosphocholine, n-C18:1) | Phosphatidylglycerol dioctadec-11-enoyl + 2-Acyl-sn-glycero-3-phosphocholine octadec-11-enoyl -> Glycerophosphocholine + acyl phosphatidylglycerol octadec-11-enoyl | cytosol | - | (PA2557 and PA3267) or (PA3267 and PA3860) | -
Phosphatidylcholine (octadec-11-enoylanoyl) synthase | Choline + CDP-1,2-dioctadec-11-enoylglycerol -> CMP + 1,2-Dioctadec-11-enoyl-sn-glycero-3-phosphocholine | cytosol | - | pcs [PA3857] | -
Phosphatidate phosphatase (n-C18:1) | H2O + 1,2-dioctadec-11-enoyl-sn-glycerol 3-phosphate -> Phosphate + H+ + 1,2-Diacyl-sn-glycerol dioctadec-11-enoyl | cytosol | 3.1.3.4 | PA4011 | -
diacylglycerol kinase (n-C18:1) | ATP + 1,2-Diacyl-sn-glycerol dioctadec-11-enoyl -> ADP + 1,2-dioctadec-11-enoyl-sn-glycerol 3-phosphate | cytosol | 2.7.1.107 | dgkA [PA3603] | -
palmitoyl-glycerol-3-phosphate O-acyltransferase | Glycerol-3-phosphate + Palmitoyl-CoA -> CoA + 1-hexadecanoyl-sn-glycerol 3-phosphate | cytosol | 2.3.1.15 | plsB [PA3673] | -
myristoyl-glycerol-3-phosphate O-acyltransferase | Glycerol-3-phosphate + Myristoyl-CoA -> CoA + 1-tetradecanoyl-sn-glycerol 3-phosphate | cytosol | 2.3.1.15 | plsB [PA3673] | -
stearoyl-glycerol-3-phosphate O-acyltransferase | Glycerol-3-phosphate + Octadecanoyl-CoA -> CoA + 1-octadecanoyl-sn-glycerol 3-phosphate | cytosol | 2.3.1.15 | plsB [PA3673] | -
15-Methylhexadecanoyl-CoA:glycerol-3-phosphate O-acyltransferase | Glycerol-3-phosphate + 15-Methylhexadecanoyl-CoA -> CoA + 1-isoheptadecanoyl-sn-glycerol 3-phosphate | cytosol | 2.3.1.15 | plsB [PA3673] | -
15-Methylhexadecanoyl-CoA:15-Methylhexadecanoyl-sn-glycerol-3-phosphate O-acyltransferase | 15-Methylhexadecanoyl-CoA + 1-isoheptadecanoyl-sn-glycerol 3-phosphate -> CoA + 1,2-diisoheptadecanoyl-sn-glycerol 3-phosphate | cytosol | 2.3.1.51 | (lptA [PA0005]) or (PA2537) or (PA4351) | -
Phosphatidate phosphatase (iso-C17:0) | H2O + 1,2-diisoheptadecanoyl-sn-glycerol 3-phosphate -> Phosphate + H+ + 1,2-Diisoheptadecanoyl-sn-glycerol | cytosol | 3.1.3.4 | PA4011 | -
Diacylglycerol kinase (iso-C170) | ATP + 1,2-Diisoheptadecanoyl-sn-glycerol -> ADP + 1,2-diisoheptadecanoyl-sn-glycerol 3-phosphate | cytosol | 2.7.1.107 | dgkA [PA3603] | -
14-Methylhexadecanoyl-CoA:glycerol-3-phosphate O-acyltransferase | Glycerol-3-phosphate + fa12coa -> CoA + 1-anteisoheptadecanoyl-sn-glycerol 3-phosphate | cytosol | 2.3.1.15 | plsB [PA3673] | -
14-Methylhexadecanoyl-CoA:14-Methylhexadecanoyl-sn-glycerol-3-phosphate O-acyltransferase | fa12coa + 1-anteisoheptadecanoyl-sn-glycerol 3-phosphate -> CoA + 1,2-dianteisoheptadecanoyl-sn-glycerol 3-phosphate | cytosol | 2.3.1.51 | (lptA [PA0005]) or (PA2537) or (PA4351) | -